585528.6 (emmamglass/bacterialvaginosis_interactions): Primary bile acid biosynthesis
Organism: Gardnerella vaginalis ATCC 14018 = JCM 11026
4 reactions and 1 gene.
The model file names no subsystems; reactions are grouped by the subsystem or pathway that their identifiers have in BiGG, VMH, KEGG or MetaCyc, so a group may be only a fragment of its pathway.
Identifiers like metg:HT051_02635 are KEGG genes, often of other species, which seem to stand in for this genome's matching genes.

1. Glycochenodeoxycholate amidohydrolase (rxn02795_c), EC 3.5.1.24
   Glycochenodeoxycholate + H2O <-> Chenodiol + Glycine  (cytosol)
   Genes: metg:HT051_02635

2. Glycocholate amidohydrolase (rxn04068_c), EC 3.5.1.24
   Glycocholate + H2O <-> Cholate + Glycine  (cytosol)
   Genes: metg:HT051_02635

3. Taurocholate amidohydrolase (rxn02015_c), EC 3.5.1.24
   Taurocholate + H2O <-> Taurine + Cholate  (cytosol)
   Genes: metg:HT051_02635

4. chenodeoxycholoyltaurine amidohydrolase (rxn02796_c), EC 3.5.1.24, 3.5.1.74
   Taurochenodeoxycholate + H2O <-> Taurine + Chenodiol  (cytosol)
   Genes: metg:HT051_02635